One subsystem of KBase model GCF_001767275.1, a genome-scale metabolic model of Pediococcus acidilactici: 10 reactions and 7 genes.
The model file names no subsystems; reactions are grouped by the subsystem or pathway that their identifiers have in BiGG, VMH, KEGG or MetaCyc, so a group may be only a fragment of its pathway.

reaction | equation | compartment | EC | gene rule | PMID
L-glutamate 5-semialdehyde dehydratase (spontaneous) | L-Glutamate5-semialdehyde => H2O + H+ + 1-Pyrroline-5-carboxylate | cytosol | - | - | -
L-Proline:NADP+ 5-oxidoreductase | NADP + L-Proline <=> NADPH + 2 H+ + 1-Pyrroline-5-carboxylate | cytosol | 1.5.1.2 | A4V11_RS05065 | -
L-Proline:NAD+ 5-oxidoreductase | NAD + L-Proline <=> NADH + 2 H+ + 1-Pyrroline-5-carboxylate | cytosol | 1.5.1.2 | A4V11_RS05065 | -
L-Arginine iminohydrolase | H2O + L-Arginine <=> NH3 + Citrulline | cytosol | 3.5.3.6 | A4V11_RS07035 | -
N2-Acetyl-L-ornithine amidohydrolase | H2O + N-Acetylornithine <=> Acetate + Ornithine | cytosol | 3.5.1.14, 3.5.1.16 | A4V11_RS09360 and A4V11_RS02550 | -
Carbamoyl-phosphate:L-ornithine carbamoyltransferase | Ornithine + Carbamoylphosphate => Phosphate + H+ + Citrulline | cytosol | 2.1.3.3 | A4V11_RS07025 | -
Agmatine iminohydrolase | H2O + Agmatine => NH3 + N-Carbamoylputrescine | cytosol | 3.5.3.12 | A4V11_RS07575 and A4V11_RS07570 | -
4-aminobutanal:NAD+ 1-oxidoreductase | NADH + 2 H+ + GABA => H2O + NAD + 4-Aminobutanal | cytosol | 1.2.1.-, 1.2.1.19, 1.2.1.3 | - | -
Spermidine:(acceptor) oxidoreductase | H2O2 + 4-Aminobutanal + 1,3-Propanediamine => H2O + O2 + Spermidine | cytosol | 1.5.3.14, 1.5.99.6 | - | -
putrescine:pyruvate aminotransferase | L-Alanine + 4-Aminobutanal => Pyruvate + Putrescine | cytosol | 2.6.1.-, 2.6.1.113, 2.6.1.29 | - | -

Genes: A4V11_RS07035, A4V11_RS05065, A4V11_RS09360, A4V11_RS02550, A4V11_RS07575, A4V11_RS07570, A4V11_RS07025

Subsystem: Arginine and proline metabolism